# Streptomycin biosynthesis - Granulibacter bethesdensis CGDNIH1
KEGG pathway gbe00521
Organism: Granulibacter bethesdensis CGDNIH1 (Prokaryotes > Bacteria > Alphaproteobacteria > Granulibacter)
Derived from the reference map by orthology, which does not show that the pathway is active here.
Class: Metabolism > Biosynthesis of other secondary metabolites

Streptomycin is an aminocyclitol-aminoglycoside antibiotic produced by Streptomyces griseus. Streptomycin consists of aminocyclitol (streptidine), 6-deoxyhexose (streptose), and N-methyl-L-glucosamine moieties, which are formed by independent biosynthetic pathways. All of the moieties are derived from D-glucose. The streptidine moiety is synthesized via myo-inositol, which is then oxidized at C-1 and transaminated to give scyllo-inosamine. After phosphorylation, the compound is transamidinated by arginine. The same procedure is repeated at the C-3 position. The streptose moiety is made from D-glucose via a dTDP-glucose pathway. The exact biosynthetic route for the N-methyl-L-glucosamine moiety is unknown, though the biosynthetic gene cluster have been proposed.

## dTDP-L-Rha biosynthesis, Glc-1P => dTDP-L-Rha (module M00793, complete in this genome)
1) D-Glucose 1-phosphate => dTDP-glucose. dTTP + D-Glucose 1-phosphate <=> Diphosphate + dTDP-glucose (R02328, EC 2.7.7.24). Catalysed by glucose-1-phosphate thymidylyltransferase: GbCGDNIH1_0103.
2) dTDP-glucose => dTDP-4-oxo-6-deoxy-D-glucose. dTDP-glucose <=> dTDP-4-oxo-6-deoxy-D-glucose + H2O (R06513, EC 4.2.1.46). Catalysed by dTDP-glucose 4,6-dehydratase: GbCGDNIH1_0102.
3) dTDP-4-oxo-6-deoxy-D-glucose <=> dTDP-4-dehydro-beta-L-rhamnose (R06514, EC 5.1.3.13). Catalysed by dTDP-4-dehydrorhamnose 3,5-epimerase: GbCGDNIH1_0104.
4) dTDP-4-dehydro-beta-L-rhamnose => dTDP-L-rhamnose. dTDP-L-rhamnose + NADP+ <=> dTDP-4-dehydro-beta-L-rhamnose + NADPH + H+ (R02777, EC 1.1.1.133). Catalysed by dTDP-4-dehydrorhamnose reductase: GbCGDNIH1_0105.

## Further reactions
- D-Glucose 6-phosphate <=> 1D-myo-Inositol 3-phosphate (R07324, EC 5.5.1.4). Catalysed by myo-inositol-1-phosphate synthase: GbCGDNIH1_0236.
- 1D-myo-Inositol 3-phosphate => myo-Inositol. 1D-myo-Inositol 3-phosphate + H2O <=> myo-Inositol + Orthophosphate (R01187, EC 3.1.3.25). Catalysed by myo-inositol-1(or 4)-monophosphatase: GbCGDNIH1_1084.
- D-Glucose => D-Glucose 6-phosphate. ATP + D-Glucose <=> ADP + D-Glucose 6-phosphate (R00299, EC 2.7.1.2). Catalysed by glucokinase: GbCGDNIH1_0980.

## Modules complete in this genome
- dTDP-L-Rha biosynthesis, Glc-1P => dTDP-L-Rha (M00793)
